# Triacylglycerol Degradation TG(20:0/18:3(9Z,12Z,15Z)/18:0) (SMP0013546, PW014410)

Organism: Arabidopsis thaliana
Category: Metabolite Pathway / Metabolic

## Description
In higher plants, the primary seed storage reserve is triacylglycerol rather than carbohydrates. Thus, triacylglycerol degradation is an important pathway from which plants obtain energy for growth. First, triacylglycerol lipase, an enzyme localized to the oil body (storage vacuole) membrane, catalyzes the conversion of a triglyceride into a 1,2-diglyceride. Second, the predicted enzyme diglyceride lipase (coloured orange in the image) is theorized to catalyze the conversion of a 1,2-diglyceride iinto a 2-acylglycerol. Third, a 2-acylglycerol is spontaneously converted into a 1-monoglyceride. Fourth, acylhydrolase catalyzes the conversion of a 1-monoglyceride into glycerol. Fifth, glycerol kinase catalyzes the conversion of glycerol into glycerol 3-phosphate. Sixth, glycerol-3-phosphate dehydrogenase (coloured dark green in the image), localized to the mitochondrial inner membrane, catalyzes the conversion of glycerol 3-phosphate into glycerone phosphate.

## Proteins
glycerol kinase (NHO1, Q9M8L4); acylhydrolase (DSEL, O49523); glycerol 3-phosphate transporter (?, Z0Z000); glycerol-3-phosphate dehydrogenase (SDP6, Q9SS48); diglyceride lipase (?, Z0Z000); triacylglycerol lipase (SDP1, Q9LZA6)

## Metabolites
Adenosine diphosphate; Adenosine triphosphate; Alpha-Linolenic acid; Arachidic acid; DG(20:0/18:3(9Z,12Z,15Z)/0:0); Glycerol; Glycerol 3-phosphate; Glycerone phosphate; Hydrogen Ion; MG(0:0/18:3(9Z,12Z,15Z)/0:0); MG(18:3(9Z,12Z,15Z)/0:0/0:0); Stearic acid; TG(20:0/18:3(9Z,12Z,15Z)/18:0); Water; an electron-transfer quinone; electron-transfer quinol

## Reactions and transport
1. Water + TG(20:0/18:3(9Z,12Z,15Z)/18:0) => Stearic acid + Hydrogen Ion + DG(20:0/18:3(9Z,12Z,15Z)/0:0); catalysed by triacylglycerol lipase (SDP1); EC 3.1.1.3
2. Water + DG(20:0/18:3(9Z,12Z,15Z)/0:0) => Arachidic acid + MG(0:0/18:3(9Z,12Z,15Z)/0:0) + Hydrogen Ion; catalysed by diglyceride lipase (?); EC 3.1.1.34/3.1.1.79
3. MG(0:0/18:3(9Z,12Z,15Z)/0:0) => MG(18:3(9Z,12Z,15Z)/0:0/0:0); spontaneous
4. Water + MG(18:3(9Z,12Z,15Z)/0:0/0:0) => Glycerol + Alpha-Linolenic acid + Hydrogen Ion; catalysed by acylhydrolase (DSEL); EC 3.1.1.23
5. Glycerol + Adenosine triphosphate <=> Adenosine diphosphate + Hydrogen Ion + Glycerol 3-phosphate; catalysed by glycerol kinase (NHO1); EC 2.7.1.30
6. Transport: Glycerol 3-phosphate [Cytosol] => Glycerol 3-phosphate [Mitochondrial Inner Membrane]; transporter: glycerol 3-phosphate transporter (?)
7. Glycerol 3-phosphate + an electron-transfer quinone => Glycerone phosphate + electron-transfer quinol; catalysed by glycerol-3-phosphate dehydrogenase (SDP6); EC 1.1.5.3

## Linked pathways
diacylglycerol and triacylglycerol biosynthesis via TG(20:0/18:3(9Z,12Z,15Z)/18:0)

## References
PMID 22303259, PMID 21477884, PMID 14756771, PMID 12586344, PMID 11130712, PMID 27862469, PMID 11130713